Shigella flexneri 2a str. 2457T SEED model (ModelSEED/ProjectNotebooks): Sucrose Metabolism
Organism: Shigella flexneri 2a str. 2457T
4 reactions and 4 genes.

1. ATP:D-glucose 6-phosphotransferase, EC 2.7.1.1
   ATP + beta-D-Glucose ⇌ ADP + beta-D-Glucose 6-phosphate  (cytosol)
   Genes: peg.2221

2. ATP:alpha-D-glucose-1-phosphate adenyltransferase, EC 2.7.7.27
   ATP + Glucose-1-phosphate ⇌ PPi + ADPglucose  (cytosol)
   Genes: peg.3715

3. UTP:alpha-D-glucose-1-phosphate uridylyltransferase, EC 2.7.7.9
   UTP + Glucose-1-phosphate ⇌ PPi + UDP-glucose  (cytosol)
   Genes: peg.1185 or peg.1922

4. ATP:D-glucose 6-phosphotransferase, EC 2.7.1.1
   ATP + D-Glucose ⇌ ADP + D-glucose-6-phosphate  (cytosol)
   Genes: peg.2221